Porphyrin and chlorophyll metabolism in Pseudomonas aeruginosa UCBPP-PA14
Subsystem of Pseudomonas aeruginosa UCBPP-PA14 (sidrho/Capstone-modeling), a genome-scale metabolic model of Pseudomonas aeruginosa UCBPP-PA14. It holds 28 reactions and 33 genes.

1. precorrin-6Y:NADP+ oxidoreductase (rxn03492), EC 1.3.1.54
   NADP + Precorrin 6B ⇌ NADPH + H+ + Precorrin 6A  (cytosol)
   Genes: cobK
   Rhea 23408, 23409; KEGG R05150; MetaNetX MNXR83575

2. Glutamyl-tRNA reductase (rxn06591), EC 1.2.1.70
   NADPH + H+ + L-Glutamyl-tRNA-Glu ⇌ NADP + L-Glutamate1-semialdehyde + tRNA-Glu  (cytosol)
   Genes: hemA
   KEGG R04109; MetaNetX MNXR48203

3. Glutamate-1-semialdehyde aminotransferase (rxn01629), EC 5.4.3.8
   5-Aminolevulinate ⇌ L-Glutamate1-semialdehyde  (cytosol)
   Genes: PA14_11030 or PA14_72870 or hemL
   Rhea 14265, 14266; KEGG R02272; MetaNetX MNXR2422

4. Cobinamide adenyltransferase (rxn10090), EC 2.5.1.17
   H2O + ATP + Cobinamide ⇌ Phosphate + PPi + Adenosyl cobinamide + H+  (cytosol)
   Genes: cobO

5. adenosylcobinamide-phosphate synthase (rxn03541), EC 3.5.1.90
   1-Aminopropan-2-ol + Adenosylcobyric acid ⇌ H2O + Adenosyl cobinamide  (cytosol)
   Genes: cobC or cobD
   KEGG R05226
   Note: *ASB 03/28/14 - tentative subsystem assignment

6. adenosylcobyric acid synthase (glutamine-hydrolysing) (rxn03540), EC 6.3.5.10
   4 H2O + 4 ATP + 4 L-Glutamine + Adenosyl cobyrinate diamide ⇌ 4 ADP + 4 Phosphate + 4 L-Glutamate + 4 H+ + Adenosylcobyric acid  (cytosol)
   Genes: cobQ
   Rhea 23256, 23257; KEGG R05225; MetaNetX MNXR81554

7. Hydrogenobyrinate a,c diamide synthase (rxn11544)
   H2O + 2 ATP + 2 L-Glutamine + Hydrogenobyrinate ⇌ 2 ADP + PPi + 2 L-Glutamate + Hydrogenobyrinate diamide + H+  (cytosol)
   Genes: cobB

8. hydrogenobyrinic acid a,c-diamide cobaltochelatase (rxn13839), EC 6.6.1.2
   H2O + ATP + NADH + Co2+ + Hydrogenobyrinate diamide ⇌ NAD + ADP + Phosphate + 6 H+ + Cob(II)yrinate diamide  (cytosol)
   Genes: PA14_39640 or cobN

9. nicotinate-nucleotide-dimethylbenzimidazole phosphoribosyltransferase (rxn13861), EC 2.4.2.21
   Nicotinate ribonucleotide + Dimethylbenzimidazole → H+ + alpha-Ribazole 5'-phosphate + NAC  (cytosol)
   Genes: cobU
   Note: *JAB 01/31/14 - switched reaction directionality syntax

10. S-Adenosyl-L-methionine:1-precorrin-6Y C5,15-methyltransferase (rxn03491), EC 2.1.1.132
   2 S-Adenosyl-L-methionine + Precorrin 6B ⇌ CO2 + 2 S-Adenosyl-homocysteine + 2 H+ + Precorrin 8  (cytosol)
   Genes: cobL
   Rhea 17477, 17478; KEGG R05149; MetaNetX MNXR83576

11. Uroporphyrinogen methyltransferase (rxn02287), EC 2.1.1.107
   2 S-Adenosyl-L-methionine + UroporphyrinogenIII ⇌ 2 S-Adenosyl-homocysteine + 2 H+ + Precorrin 2  (cytosol)
   Genes: nirE or cobA or hemX or cysG
   Rhea 32459, 32460; KEGG R03194; MetaNetX MNXR5286

12. S-Adenosyl-L-methionine:precorrin-3B C17-methyltransferase (rxn03513), EC 2.1.1.131
   S-Adenosyl-L-methionine + Precorrin 3B ⇌ S-Adenosyl-homocysteine + 2 H+ + Precorrin 4  (cytosol)
   Genes: cobJ
   Rhea 12761, 12762; KEGG R05180; MetaNetX MNXR4114

13. S-Adenosyl-L-methionine:precorrin-4 C20-methyltransferase (rxn02775), EC 2.1.1.130
   S-Adenosyl-L-methionine + H+ + Precorrin 2 ⇌ S-Adenosyl-homocysteine + Precorrin 3A  (cytosol)
   Genes: cobI
   Rhea 16841, 16842; KEGG R03948; MetaNetX MNXR4115

14. S-adenosyl-L-methionine:precorrin-4 C11 methyltransferase (rxn03514), EC 2.1.1.133
   S-Adenosyl-L-methionine + Precorrin 4 ⇌ S-Adenosyl-homocysteine + H+ + Precorrin 5  (cytosol)
   Genes: cobM
   Rhea 22012, 22013; KEGG R05181; MetaNetX MNXR4113

15. precorrin-3B synthase (rxn03532), EC 1.14.13.83
   NADH + O2 + H+ + Precorrin 3A ⇌ H2O + NAD + Precorrin 3B  (cytosol)
   Genes: cysI or PA14_26485 or cysI
   KEGG R05217

16. Sirohydrochlorin dehydrogenase (NAD) (rxn02774), EC 1.3.1.76, 2.1.1.107
   NAD + Precorrin 2 ⇌ NADH + H+ + Sirohydrochlorin  (cytosol)
   Genes: cysG
   Rhea 15613, 15614; KEGG R03947; MetaNetX MNXR69898

17. sirohydrochlorin ferrochetalase (rxn12221), EC 4.99.1.4
   Fe2+ + Sirohydrochlorin ⇌ 2 H+ + Siroheme  (cytosol)
   Genes: cysG

18. Precorrin 8X 11,12-methylmutase (rxn03512), EC 5.4.1.2, 5.4.99.61
   3 H+ + Precorrin 8 ⇌ Hydrogenobyrinate  (cytosol)
   Genes: cobH
   Rhea 22512, 22513; KEGG R05177; MetaNetX MNXR83577

19. Porphobilinogen synthase (rxn00029), EC 4.2.1.24
   2 5-Aminolevulinate → 2 H2O + H+ + Porphobilinogen  (cytosol)
   Genes: hemB
   Rhea 24064, 24065; KEGG R00036; MetaNetX MNXR4380

20. hydroxymethylbilane synthase (rxn00060), EC 2.5.1.61, 4.3.1.8
   H2O + 4 Porphobilinogen → 4 NH3 + Hydroxymethylbilane  (cytosol)
   Genes: hemC
   KEGG R00084

21. Uroporphyrinogen-III synthase (rxn02264), EC 4.2.1.75
   Hydroxymethylbilane ⇌ H2O + UroporphyrinogenIII  (cytosol)
   Genes: hemD
   Rhea 18965, 18966; KEGG R03165; MetaNetX MNXR5287

22. Uroporphyrinogen decarboxylase (uroporphyrinogen III) (rxn02288), EC 4.1.1.37
   4 H+ + UroporphyrinogenIII ⇌ 4 CO2 + CoproporphyrinogenIII  (cytosol)
   Genes: hemE
   Rhea 19865, 19866; KEGG R03197; MetaNetX MNXR5288

23. Oxygen Independent coproporphyrinogen-III oxidase (rxn13682), EC 1.3.99.22
   2 NADPH + 2 S-Adenosyl-L-methionine + CoproporphyrinogenIII + 2 ferrodoxin (oxidized form 4:2) → 2 NADP + 2 CO2 + 2 L-Methionine + 2 H+ + ProtoporphyrinogenIX + 2 5'-Deoxyadenosine + 2 ferrodoxin (reduced form 4:2)  (cytosol)
   Genes: hemN
   Note: *JAB 04/17/14 - changed to forward only according to MetaCyc to try to correct anaerobic growth predictions, may need further work

24. protoporphyrinogen oxidase (aerobic) (rxn09179), EC 1.3.3.4
   1.5 O2 + ProtoporphyrinogenIX → 3 H2O + Protoporphyrin  (cytosol)
   Genes: PA14_61680
   MetaNetX MNXR69777
   Note: *JAB 04/02/14 - made forward to prevent O2 generation in anaerobic conditions; *ASB 03/25/14 - KEGG reaction has hydrogen peroxide instead of H2O; JAB 03/03/14 - removed PA5257 as isozyme (hypothetical protein) to improve gene essentiality predictions

25. Heme B synthesis reaction (rxn12218), EC 4.99.1.1
   Fe2+ + Protoporphyrin ⇌ Heme + 2 H+  (cytosol)
   Genes: hemH

26. Heme O synthase (rxn08707), EC 2.5.1.-
   H2O + Heme + Farnesyldiphosphate ⇌ PPi + hemeO + H+  (cytosol)
   Genes: cyoE
   Rhea 28070, 28071; KEGG R07411; MetaNetX MNXR83103

27. protoporphyrinogen oxidase anaerobic (rxn13893), EC 1.3.3.4
   ProtoporphyrinogenIX → 6 H+ + Protoporphyrin  (cytosol)
   Note: *JAB 04/02/14 - made forward to prevent O2 generation in anaerobic conditions; *ASB 03/25/14 - tentative subsystem assignment

28. Coproporphyrinogen oxidase (O2 required) (rxn02303), EC 1.3.3.3
   O2 + 2 H+ + CoproporphyrinogenIII → 2 H2O + 2 CO2 + ProtoporphyrinogenIX  (cytosol)
   Genes: hemF
   Rhea 18257, 18258; KEGG R03220; MetaNetX MNXR1272
   Note: *JAB 04/02/14 - changed to forward only to prevent O2 generation

Genes: cysI, PA14_26485, PA14_39640, cobN, hemN, cysG, cobK, hemA, PA14_11030, PA14_72870, hemL, nirE, cobA, hemX, cobC, cobD, hemF, cobO, cobB, cobQ, cobU, cyoE, cobJ, cobI, cobH, cobL, cobM, hemH, PA14_61680, hemE, hemB, hemD, hemC